VITAMIN A METABOLISM in Homo sapiens
Subsystem of RECON1_biomass (MarindeMasLab/22123-computational-precision-medicine-course), a genome-scale metabolic model of Homo sapiens. It holds 35 reactions and 15 genes.
The model file names no subsystems; reactions are grouped by the subsystem or pathway that their identifiers have in BiGG, VMH, KEGG or MetaCyc, so a group may be only a fragment of its pathway.

- Beta-Carotene + O2 -> 2 All-trans-Retinal in the cytosol. Beta-Carotene dioxygenase (EC 1.14.99.36, 1.13.11.63), encoded by BCO1.
- H2O + NAD+ + All-trans-Retinal <-> 2 H+ + NADH + Retinoate in the cytosol. Retinal dehydrogenase (EC 1.2.1.36), no gene assigned.
- O2 + 2 Retinoate -> 2 4-oxo-retonoic acid in the cytosol. 4-oxo-retinoic acid formation (oxidation), no gene assigned.
- 4-oxo-retonoic acid <-> 13-cis-oxo-retinoic acid in the cytosol. 13-cis-4-oxo-retinoic acid isomerase, no gene assigned.
- H2O + NADP+ + All-trans-Retinal <-> 2 H+ + NADPH + Retinoate in the cytosol. Retinal dehydrogenase (NADPH), no gene assigned.
- H+ + NADPH + O2 + Retinoate -> H2O + 4 hydroxy retinoic acid + NADP+ in the cytosol. Retinoic acid hydroxylation (P450) (EC 1.14.14.1), no gene assigned.
- Retinoate <-> 13-cis-retinoate in the cytosol. 13-cis-retinoic acid isomerase, encoded by GSTM1 or GSTM1.
- 2 13-cis-retinoate + O2 -> 2 13-cis-oxo-retinoic acid in the cytosol. 13-cis-4-oxo-retinoic acid formation (oxidation), no gene assigned.
- H2O + NAD+ + Cis-13-retinal <-> 13-cis-retinoate + 2 H+ + NADH in the cytosol. Retinal dehydrogenase, no gene assigned.
- H2O + NADP+ + Cis-13-retinal <-> 13-cis-retinoate + 2 H+ + NADPH in the cytosol. Retinal dehydrogenase (NADPH), no gene assigned.
- ATP + CoA + Retinoate -> AMP + Diphosphate + Retncoa c in the cytosol. Retinoyl CoA formation, no gene assigned.
- All-trans-Retinal <-> 11-cis-Retinal in the cytosol. Retinal isomerase (11-cis) (EC 5.2.1.3), no gene assigned.
- NAD+ + 11-cis-Retinol <-> H+ + NADH + 11-cis-Retinal in the cytosol. Retinol dehydrogenase (11-cis,NADH) (EC 1.1.1.315), encoded by RDH5.
- NADP+ + 11-cis-Retinol <-> H+ + NADPH + 11-cis-Retinal in the cytosol. Retinol dehydrogenase (11-cis,NADPH) (EC 1.1.1.-), encoded by RDH14 or RDH12 or RDH11 or SDR16C5 or RDH13.
- All-trans-Retinal <-> Cis-9-retinal in the cytosol. Retinal isomerase (9-cis), no gene assigned.
- NAD+ + 9-cis-retinol <-> H+ + NADH + Cis-9-retinal in the cytosol. Retinol dehydrogenase (9-cis,NADH) (EC 1.1.1.315), encoded by RDH5.
- NADP+ + 9-cis-retinol <-> H+ + NADPH + Cis-9-retinal in the cytosol. Retinol dehydrogenase (9-cis,NADPH) (EC 1.1.1.-), encoded by RDH11 or SDR16C5 or RDH13 or RDH8 or RDH12 or RDH14.
- NAD+ + All-trans-Retinol <-> H+ + NADH + All-trans-Retinal in the cytosol. Retinol dehydrogenase (all-trans) (EC 1.1.1.105, 1.1.1.1), encoded by RDH5 or RDH16.
- NADP+ + All-trans-Retinol <-> H+ + NADPH + All-trans-Retinal in the cytosol. Retinol dehydrogenase (all-trans,NADPH) (EC 1.1.1.300, 1.1.1.-), encoded by RDH11 or RDH10 or RDH13 or RDH8 or RDH12 or RDH14 or SDR16C5.
- Fatty acid 9-cis-retinol + H2O -> R total 2 position + H+ + 9-cis-retinol in the extracellular space. Retinyl ester hydrolase (9-cis), extracellular, no gene assigned.
- Fatty acid 11-cis-retinol + H2O -> R total 2 position + H+ + 11-cis-Retinol in the extracellular space. Retinyl ester hydrolase (11-cis), extracellular, no gene assigned.
- H2O + Fatty acid retinol -> R total 2 position + H+ + All-trans-Retinol in the extracellular space. Retinyl ester hydrolase, extracellular, no gene assigned.
- Retinoate + UDP-D-glucuronate -> Retinoyl glucuronide + UDP in the endoplasmic reticulum. UDP-glucuronosyltransferase 1-10 precursor, microsomal (EC 2.4.1.17), encoded by UGT1A10 or UGT1A8.
- 13-cis-retinoate + UDP-D-glucuronate -> 13-cis-retinoyl glucuronide + UDP in the endoplasmic reticulum. UDP-glucuronosyltransferase 1-10 precursor, microsomal (13-cis), encoded by UGT1A10 or UGT1A8.
- Phosphatidylcholine (homo sapiens) + All-trans-Retinol -> Lysophosphatidylcholine (homo sapiens) + Fatty acid retinol in the cytosol. Lecithin retinol acyltransferase, encoded by LRAT.
- H2O + Fatty acid retinol -> R total 2 position + H+ + All-trans-Retinol in the cytosol. Retinyl ester hydrolase, encoded by PNPLA4.
- Rtotal2coa c + All-trans-Retinol -> CoA + Fatty acid retinol in the cytosol. Retinol acyltransferase, no gene assigned.
- All-trans-Retinol <-> 11-cis-Retinol in the cytosol. Retinol isomerase (11-cis) (EC 5.2.1.7), no gene assigned.
- Phosphatidylcholine (homo sapiens) + 11-cis-Retinol -> Fatty acid 11-cis-retinol + Lysophosphatidylcholine (homo sapiens) in the cytosol. Lecithin retinol acyltransferase (11-cis), no gene assigned.
- Fatty acid 11-cis-retinol + H2O -> R total 2 position + H+ + 11-cis-Retinol in the cytosol. Retinyl ester hydrolase (11-cis), no gene assigned.
- All-trans-Retinol <-> 9-cis-retinol in the cytosol. Retinol isomerase (9-cis), no gene assigned.
- Phosphatidylcholine (homo sapiens) + 9-cis-retinol -> Fatty acid 9-cis-retinol + Lysophosphatidylcholine (homo sapiens) in the cytosol. Lecithin retinol acyltransferase (9-cis), no gene assigned.
- Fatty acid 9-cis-retinol + H2O -> R total 2 position + H+ + 9-cis-retinol in the cytosol. Retinyl ester hydrolase (9-cis), no gene assigned.
- All-trans-Retinol <-> Cis-13-retinol in the cytosol. Retinol isomerase (13-cis), no gene assigned.
- NAD+ + Cis-13-retinol <-> H+ + NADH + Cis-13-retinal in the cytosol. Retinol dehydrogenase (13-cis,NADH), encoded by RDH5.